Cardiolipin Biosynthesis CL(18:1(9Z)/16:1(9Z)/18:4(6Z,9Z,12Z,15Z)/22:6(4Z,7Z,10Z,13Z,16Z,19Z)) (SMP0652203)

Organism: Rattus norvegicus
Category: Metabolite Pathway / Metabolic

Description
Cardiolipin (CL) is an important component of the inner mitochondrial membrane where it constitutes about 20% of the total lipid composition. It is essential for the optimal function of numerous enzymes that are involved in mitochondrial energy metabolism (Wikipedia). Cardiolipin biosynthesis occurs mainly in the mitochondria, but there also exists an alternative synthesis route for CDP-diacylglycerol that takes place in the endoplasmic reticulum. This second route may supplement this pathway. All membrane-localized enzymes are coloured dark green in the image. First, dihydroxyacetone phosphate (or glycerone phosphate) from glycolysis is used by the cytosolic enzyme glycerol-3-phosphate dehydrogenase [NAD(+)] to synthesize sn-glycerol 3-phosphate. Second, the mitochondrial outer membrane enzyme glycerol-3-phosphate acyltransferase esterifies an acyl-group to the sn-1 position of sn-glycerol 3-phosphate to form 1-acyl-sn-glycerol 3-phosphate (lysophosphatidic acid or LPA). Third, the enzyme 1-acyl-sn-glycerol-3-phosphate acyltransferase converts LPA into phosphatidic acid (PA or 1,2-diacyl-sn-glycerol 3-phosphate) by esterifying an acyl-group to the sn-2 position of the glycerol backbone. PA is then transferred to the inner mitochondrial membrane to continue cardiolipin synthesis. Fourth, magnesium-dependent phosphatidate cytidylyltransferase catalyzes the conversion of PA into CDP-diacylglycerol. Fifth, CDP-diacylglycerol--glycerol-3-phosphate 3-phosphatidyltransferase synthesizes phosphatidylglycerophosphate (PGP). Sixth, phosphatidylglycerophosphatase and protein-tyrosine phosphatase dephosphorylates PGP to form phosphatidylglycerol (PG). Last, cardiolipin synthase catalyzes the synthesis of cardiolipin by transferring a phosphatidyl group from a second CDP-diacylglycerol to PG. It requires a divalent metal cation cofactor.

References
PMID 15057822, PMID 22673903, PMID 15489334, PMID 15632090